Pathway: Peptidoglycan biosynthesis - Alteromonas sp. Mac1
KEGG pathway ale00550
Organism: Alteromonas sp. Mac1 (Prokaryotes > Bacteria > other Gammaproteobacteria > Alteromonas)
Genes are placed on KEGG's reference pathway by orthology. The organism may not use every step.
Class: Metabolism > Glycan biosynthesis and metabolism

Reactions
UDP-N-acetyl-alpha-D-glucosamine => UDP-N-acetyl-3-(1-carboxyvinyl)-D-glucosamine. Phosphoenolpyruvate + UDP-N-acetyl-alpha-D-glucosamine <=> UDP-N-acetyl-3-(1-carboxyvinyl)-D-glucosamine + Orthophosphate (R00660, EC 2.5.1.7). Catalysed by UDP-N-acetylglucosamine 1-carboxyvinyltransferase: AV939_04215.
UDP-N-acetyl-3-(1-carboxyvinyl)-D-glucosamine => UDP-N-acetylmuramate. UDP-N-acetylmuramate + NAD+ <=> UDP-N-acetyl-3-(1-carboxyvinyl)-D-glucosamine + NADH + H+ (R03191, EC 1.3.1.98). Catalysed by UDP-N-acetylmuramate dehydrogenase: AV939_17385.
UDP-N-acetylmuramate => UDP-N-acetylmuramoyl-L-alanine. ATP + UDP-N-acetylmuramate + L-Alanine <=> ADP + Orthophosphate + UDP-N-acetylmuramoyl-L-alanine (R03193, EC 6.3.2.8). Catalysed by UDP-N-acetylmuramate--alanine ligase: murC (AV939_15300).
UDP-N-acetylmuramoyl-L-alanine => UDP-N-acetylmuramoyl-L-alanyl-D-glutamate. ATP + UDP-N-acetylmuramoyl-L-alanine + D-Glutamate <=> ADP + Orthophosphate + UDP-N-acetylmuramoyl-L-alanyl-D-glutamate (R02783, EC 6.3.2.9). Catalysed by UDP-N-acetylmuramoylalanine--D-glutamate ligase: AV939_15315.
UDP-N-acetylmuramoyl-L-alanyl-gamma-D-glutamyl-L-lysine + D-Alanyl-D-alanine => UDPMurNAc(oyl-L-Ala-D-gamma-Glu-L-Lys-D-Ala-D-Ala). ATP + UDP-N-acetylmuramoyl-L-alanyl-gamma-D-glutamyl-L-lysine + D-Alanyl-D-alanine <=> ADP + Orthophosphate + UDPMurNAc(oyl-L-Ala-D-gamma-Glu-L-Lys-D-Ala-D-Ala) (R04573, EC 6.3.2.10). Catalysed by UDP-N-acetylmuramoyl-tripeptide--D-alanyl-D-alanine ligase: murF (AV939_15325).
UDPMurNAc(oyl-L-Ala-D-gamma-Glu-L-Lys-D-Ala-D-Ala) + di-trans,poly-cis-Undecaprenyl phosphate => MurAc(oyl-L-Ala-D-gamma-Glu-L-Lys-D-Ala-D-Ala)-diphospho-undecaprenol. UDPMurNAc(oyl-L-Ala-D-gamma-Glu-L-Lys-D-Ala-D-Ala) + di-trans,poly-cis-Undecaprenyl phosphate <=> UMP + MurAc(oyl-L-Ala-D-gamma-Glu-L-Lys-D-Ala-D-Ala)-diphospho-undecaprenol (R05629, EC 2.7.8.13). Catalysed by phospho-N-acetylmuramoyl-pentapeptide-transferase: AV939_15320.
MurAc(oyl-L-Ala-D-gamma-Glu-L-Lys-D-Ala-D-Ala)-diphospho-undecaprenol => Undecaprenyl-diphospho-N-acetylmuramoyl-(N-acetylglucosamine)-L-alanyl-gamma-D-glutamyl-L-lysyl-D-alanyl-D-alanine. MurAc(oyl-L-Ala-D-gamma-Glu-L-Lys-D-Ala-D-Ala)-diphospho-undecaprenol + UDP-N-acetyl-alpha-D-glucosamine <=> Undecaprenyl-diphospho-N-acetylmuramoyl-(N-acetylglucosamine)-L-alanyl-gamma-D-glutamyl-L-lysyl-D-alanyl-D-alanine + UDP (R05662, EC 2.4.1.227). Catalysed by UDP-N-acetylglucosamine--N-acetylmuramyl-(pentapeptide) pyrophosphoryl-undecaprenol N-acetylglucosamine transferase: murG (AV939_15305).
UDP-N-acetylmuramoyl-L-alanyl-D-glutamate => UDP-N-acetylmuramoyl-L-alanyl-gamma-D-glutamyl-meso-2,6-diaminopimelate. ATP + UDP-N-acetylmuramoyl-L-alanyl-D-glutamate + meso-2,6-Diaminoheptanedioate <=> ADP + Orthophosphate + UDP-N-acetylmuramoyl-L-alanyl-gamma-D-glutamyl-meso-2,6-diaminopimelate (R02788, EC 6.3.2.13). Catalysed by UDP-N-acetylmuramoyl-L-alanyl-D-glutamate--2,6-diaminopimelate ligase: AV939_15330.
UDP-N-acetylmuramoyl-L-alanyl-gamma-D-glutamyl-meso-2,6-diaminopimelate + D-Alanyl-D-alanine => UDP-N-acetylmuramoyl-L-alanyl-D-glutamyl-6-carboxy-L-lysyl-D-alanyl-D-alanine. ATP + UDP-N-acetylmuramoyl-L-alanyl-gamma-D-glutamyl-meso-2,6-diaminopimelate + D-Alanyl-D-alanine <=> ADP + Orthophosphate + UDP-N-acetylmuramoyl-L-alanyl-D-glutamyl-6-carboxy-L-lysyl-D-alanyl-D-alanine (R04617, EC 6.3.2.10). Catalysed by UDP-N-acetylmuramoyl-tripeptide--D-alanyl-D-alanine ligase: murF.
UDP-N-acetylmuramoyl-L-alanyl-D-glutamyl-6-carboxy-L-lysyl-D-alanyl-D-alanine + di-trans,poly-cis-Undecaprenyl phosphate => Undecaprenyl-diphospho-N-acetylmuramoyl-L-alanyl-D-glutamyl-meso-2,6-diaminopimeloyl-D-alanyl-D-alanine. UDP-N-acetylmuramoyl-L-alanyl-D-glutamyl-6-carboxy-L-lysyl-D-alanyl-D-alanine + di-trans,poly-cis-Undecaprenyl phosphate <=> UMP + Undecaprenyl-diphospho-N-acetylmuramoyl-L-alanyl-D-glutamyl-meso-2,6-diaminopimeloyl-D-alanyl-D-alanine (R05630, EC 2.7.8.13). Catalysed by phospho-N-acetylmuramoyl-pentapeptide-transferase: AV939_15320.
Undecaprenyl-diphospho-N-acetylmuramoyl-L-alanyl-D-glutamyl-meso-2,6-diaminopimeloyl-D-alanyl-D-alanine => Undecaprenyl-diphospho-N-acetylmuramoyl-(N-acetylglucosamine)-L-alanyl-D-glutamyl-meso-2,6-diaminopimeloyl-D-alanyl-D-alanine. Undecaprenyl-diphospho-N-acetylmuramoyl-L-alanyl-D-glutamyl-meso-2,6-diaminopimeloyl-D-alanyl-D-alanine + UDP-N-acetyl-alpha-D-glucosamine <=> Undecaprenyl-diphospho-N-acetylmuramoyl-(N-acetylglucosamine)-L-alanyl-D-glutamyl-meso-2,6-diaminopimeloyl-D-alanyl-D-alanine + UDP (R05032, EC 2.4.1.227). Catalysed by UDP-N-acetylglucosamine--N-acetylmuramyl-(pentapeptide) pyrophosphoryl-undecaprenol N-acetylglucosamine transferase: murG.
UDP-N-acetyl-3-(1-carboxyvinyl)-D-glucosamine => UDP-N-acetylmuramate. UDP-N-acetylmuramate + NADP+ <=> UDP-N-acetyl-3-(1-carboxyvinyl)-D-glucosamine + NADPH + H+ (R03192, EC 1.3.1.98). Catalysed by UDP-N-acetylmuramate dehydrogenase: AV939_17385.
D-Alanine <=> D-Alanyl-D-alanine. ATP + 2 D-Alanine <=> ADP + Orthophosphate + D-Alanyl-D-alanine (R01150, EC 6.3.2.4). Catalysed by D-alanine-D-alanine ligase: AV939_15295.
trans,trans-Farnesyl diphosphate => di-trans,poly-cis-Undecaprenyl diphosphate. trans,trans-Farnesyl diphosphate + 8 Isopentenyl diphosphate <=> di-trans,poly-cis-Undecaprenyl diphosphate + 8 Diphosphate (R06447, EC 2.5.1.31). Catalysed by undecaprenyl diphosphate synthase: AV939_05060.
di-trans,poly-cis-Undecaprenyl diphosphate => di-trans,poly-cis-Undecaprenyl phosphate. di-trans,poly-cis-Undecaprenyl diphosphate + H2O <=> di-trans,poly-cis-Undecaprenyl phosphate + Orthophosphate (R05627, EC 3.6.1.27). Catalysed by undecaprenyl-diphosphatase: AV939_03795; undecaprenyl-diphosphatase: AV939_01100.

Other genes on the map
AV939_02125: penicillin-sensitive transpeptidase [K05366; EC 2.4.99.28, 3.4.16.4]
AV939_01920: penicillin-binding protein 1B [K05365; EC 2.4.99.28, 3.4.16.4]
AV939_15310: cell division protein FtsW [K03588; EC 2.4.99.28]
AV939_06595: rod shape-determining protein RodA [K05837; EC 2.4.99.28]
AV939_06590: penicillin-binding protein 2 [K05515; EC 3.4.16.4]
AV939_15335: cell division protein FtsI [K03587; EC 3.4.16.4]
AV939_06605: D-alanyl-D-alanine carboxypeptidase [K07258; EC 3.4.16.4]
